One subsystem of blankName (saracardoso/Metabolic_Models), a genome-scale metabolic model of Homo sapiens: 53 reactions and 68 genes.

- CO2 + H2O => carbonate in the extracellular. MAR05407 (EC 4.2.1.1), encoded by CA12 or CA2 or CA9 or CA14 or CA6 or CA1 or NAE1 or CA3 or CA4 or CA7 or CA5B or CA5A or CA8 or CA13. PMID 10938543, 11493685, 12713833, 12747791, 14640555, 17259996, 17504134, 17826101, 7011879, 7672338. KEGG R00132; MetaNetX MNXR100482. Closed in the default model.
- carbonate => H+ + HCO3- in the extracellular. MAR05409, no gene assigned. Closed in the default model.
- CO2 + H2O => H+ + HCO3- in the cytosol. MAR03955 (EC 4.2.1.1), encoded by CA12 or CA2 or CA9 or CA14 or CA6 or CA1 or NAE1 or CA3 or CA4 or CA7 or CA5B or CA5A or CA8 or CA13. Rhea 10750, 10748; KEGG R10092; MetaNetX MNXR100482. Closed in the default model.
- H+ + HCO3- => carbonate in the cytosol. MAR08749, no gene assigned. MetaNetX MNXR100483. Closed in the default model.
- 2 H2O2 => 2 H2O + O2 in the peroxisome. MAR03984 (EC 1.11.1.6), encoded by CAT or ABTB2. PMID 12054464, 1657986. Rhea 20310, 20309; KEGG R00009; MetaNetX MNXR96455.
- H2O2 + methanol => formaldehyde + 2 H2O in the cytosol. MAR04201 (EC 1.11.1.6, 1.11.1.7), encoded by PRDX6 or EPX or CAT or PXDN or PXDNL or LPO. PMID 12054464. Rhea 30692, 30691; KEGG R00602; MetaNetX MNXR103159. Closed in the default model.
- methanol + NAD+ => formaldehyde + H+ + NADH in the cytosol. MAR04202 (EC 1.1.1.244), encoded by ADHFE1 or ADH6 or PTGR3 or ADH1A or ADH7 or ADH1B or ADH5 or ADH4 or ADH1C. Rhea 19402, 19401; KEGG R00605; MetaNetX MNXR95708. Closed in the default model.
- NH4+ => H+ + NH3 in the cytosol. MAR05127, no gene assigned. Closed in the default model.
- NH4+ => H+ + NH3 in the extracellular. MAR05128, no gene assigned. MetaNetX MNXR98786. Closed in the default model.
- H2O + triphosphate => H+ + Pi + PPi in the cytosol. MAR05363 (EC 3.6.1.25), no gene assigned. PMID 11278456. KEGG R00138; MetaNetX MNXR103069.
- CO2 + H2O => carbonate in the cytosol. MAR05406 (EC 4.2.1.1), encoded by CA12 or CA2 or CA9 or CA14 or CA6 or CA1 or NAE1 or CA3 or CA4 or CA7 or CA5B or CA5A or CA8 or CA13. PMID 10938543, 11493685, 12713833, 12747791, 14640555, 17259996, 17504134, 17826101, 7011879, 7672338. KEGG R00132; MetaNetX MNXR100482. Closed in the default model.
- H2O + PPi => H+ + 2 Pi in the nucleus. MAR07794, encoded by LHPP or PPA2 or PRUNE1 or PPA1. Rhea 24577, 24576; KEGG R00004; MetaNetX MNXR100808.
- H2O + triphosphate => H+ + Pi + PPi in the mitochondria. MAR08617, no gene assigned. KEGG R00138; MetaNetX MNXR103069.
- H+ + HCO3- => carbonate in the mitochondria. MAR08750, no gene assigned. MetaNetX MNXR100483. Closed in the default model.
- CO2 + H2O => carbonate in the mitochondria. MAR08751 (EC 4.2.1.1), encoded by CA5B or CA5A. KEGG R00132; MetaNetX MNXR100482. Closed in the default model.
- H2O2 + methanol => formaldehyde + 2 H2O in the lysosome. MAR08752 (EC 1.11.1.7, 1.11.1.8, 1.11.2.2), encoded by MPO or TPO or PRDX6 or EPX or LPO. Rhea 30692, 30691; MetaNetX MNXR103159. Closed in the default model.
- H+ + NADPH + ubiquinone => NADP+ + ubiquinol in the cytosol. Thioredoxin (Ubiquinone 10) Reductase (NADPH) (EC 1.8.1.9), encoded by TXNRD1. PMID 12435734, 8577704, 8999974. MetaNetX MNXR104922.
- H+ + NADH + ubiquinone => NAD+ + ubiquinol in the cytosol. Thioredoxin (Ubiquinone 10) Reductase (NADH) (EC 1.8.1.9), encoded by TXNRD1. PMID 12435734, 8577704, 8999974. MetaNetX MNXR104923.
- 2 ferrocytochrome B5 + 2 H+ + O2 + palmitoyl-CoA => 2 ferricytochrome B5 + 2 H2O + palmitoleoyl-CoA in the cytosol. Steroyl Coenzyme A, Hydrogen-Donor:Oxygen Oxidoreductase Polyunsaturated Fatty Acid Biosynthesis (EC 1.14.19.1), encoded by SCD or SCD5. PMID 15907797, 17530838, 18286258. Closed in the default model.
- 2 ferrocytochrome B5 + 2 H+ + O2 + stearoyl-CoA => 2 ferricytochrome B5 + 2 H2O + oleoyl-CoA in the cytosol. Steroyl Coenzyme A, Hydrogen-Donor:Oxygen Oxidoreductase Polyunsaturated Fatty Acid Biosynthesis (EC 1.14.19.1), encoded by SCD or SCD5. PMID 15907797, 17530838, 18286258. Closed in the default model.
- 3 H2O + 6-[(1S,2R)-1,2-dihydroxy-3-triphosphooxypropyl]-7,8-dihydropterin => dihydroneopterin + 2 H+ + 3 Pi in the extracellular. 2-Amino-4-Hydroxy-6- (Erythro-1, 2, 3-Trihydroxypropyl) Dihydropteridine Triphosphate Phosphohydrolase (Alkaline Optimum) (EC 3.1.3.1), encoded by ALPL. PMID 1730777. MetaNetX MNXR95665. Closed in the default model.
- H2O + NAD+ + 3,4-dihydroxymandelaldehyde => 2 H+ + NADH + 3,4-dihydroxymandelate in the mitochondria. 3, 4-Dihydroxymandelaldehyde:NAD+ Oxidoreductase Tyrosine Metabolism (EC 1.2.1.5), encoded by ALDH3B1 or ALDH3A1 or ALDH3B2 or ALDH1A3. PMID 10424772, 11958479, 3466164. MetaNetX MNXR94840. Closed in the default model.
- H2O + NADP+ + 3,4-dihydroxymandelaldehyde => 2 H+ + NADPH + 3,4-dihydroxymandelate in the mitochondria. 3, 4-Dihydroxymandelaldehyde:NADP+ Oxidoreductase Tyrosine Metabolism (EC 1.2.1.5), encoded by ALDH3B1 or ALDH3A1 or ALDH3B2 or ALDH1A3. PMID 11790142, 12604221. MetaNetX MNXR94841. Closed in the default model.
- H2O + NAD+ + 3-methoxy-4-hydroxyphenylacetaldehyde => 2 H+ + NADH + homovanillate in the mitochondria. 3-Methoxy-4-Hydroxyphenylacetaldehyde:NAD+ Oxidoreductase Tyrosine Metabolism (EC 1.2.1.5), encoded by ALDH3B1 or ALDH3A1 or ALDH3B2 or ALDH1A3. PMID 17379813, 18621017. MetaNetX MNXR94912. Closed in the default model.
- H2O + NADP+ + 3-methoxy-4-hydroxyphenylacetaldehyde => 2 H+ + NADPH + homovanillate in the mitochondria. 3-Methoxy-4-Hydroxyphenylacetaldehyde:NADP+ Oxidoreductase Tyrosine Metabolism (EC 1.2.1.5), encoded by ALDH3B1 or ALDH3A1 or ALDH3B2 or ALDH1A3. PMID 1898068. MetaNetX MNXR105380. Closed in the default model.
- H2O + NAD+ + 3-methoxy-4-hydroxyphenylglycolaldehyde => 2 H+ + NADH + vanillylmandelate in the mitochondria. 3-Methoxy-4-Hydroxyphenylglycolaldehyde:NAD+ Oxidoreductase Tyrosine Metabolism (EC 1.2.1.5), encoded by ALDH3B1 or ALDH3A1 or ALDH3B2 or ALDH1A3. PMID 17379813, 18621017. MetaNetX MNXR94928. Closed in the default model.
- H2O + NADP+ + 3-methoxy-4-hydroxyphenylglycolaldehyde => 2 H+ + NADPH + vanillylmandelate in the mitochondria. 3-Methoxy-4-Hydroxyphenylglycolaldehyde:NADP+ Oxidoreductase Tyrosine Metabolism (EC 1.2.1.5), encoded by ALDH3B1 or ALDH3A1 or ALDH3B2 or ALDH1A3. PMID 17379813, 18621017. MetaNetX MNXR94929. Closed in the default model.
- 4 H+ + uroporphyrinogen I <=> 4 CO2 + coproporphyrinogen I in the extracellular. Uroporphyrinogen I Carboxy-Lyase (EC 4.1.1.37), encoded by UROD. PMID 17360334. Rhea 31242, 31239; MetaNetX MNXR105381.
- cholesterol + (2E)-hexadecenoyl-CoA => cholesterol-ester-palmn + CoA in the endoplasmic reticulum. Sterol O-Acyltransferase (EC 2.3.1.26), encoded by SOAT1 or SOAT2. PMID 2760547, 7822296, 9242919. MetaNetX MNXR105439.
- sn-glycerol-3-phosphate + (2E)-hexadecenoyl-CoA => 1-acylglycerol-3P-palmn + CoA in the cytosol. Glycerol-3-Phosphate 1-O-Acyltransferase (EC 2.3.1.15), encoded by GPAT3 or GPAT4. PMID 12573444, 17170135, 17389595.
- H2O + GM1 => galactose + GM2 in the extracellular. D-Galactosyl-N-Acetyl-D-Galactosaminyl- (N-Acetylneuraminyl)-D- Galactosyl-D-Glucosylceramide Galactohydrolase (EC 3.2.1.23), encoded by GLB1. PMID 12133002, 4475632, 5810070. MetaNetX MNXR105471.
- butyryl-CoA + ubiquinone => crotonyl-CoA + ubiquinol in the mitochondria. Acyl-CoA Oxidase (EC 1.3.3.6), encoded by ACOX3 or ACOX1. PMID 17603022, 1774065, 3597357, 6240978, 7876265.
- gamma-linolenoyl-CoA + 4 H+ + 2 malonyl-CoA + 2 NADPH + 2 O2 => 4 CO2 + 2 CoA + dihomo-gamma-linolenoyl-CoA + 2 H2O + 2 NADP+ in the endoplasmic reticulum. Long-Chain-Acyl Coenzyme A Dehydrogenase (EC 2.3.1.86), no gene assigned. MetaNetX MNXR105476. Closed in the default model.
- H+ + H2O2 + thiocyanate => H2O + hypothiocyanite in the extracellular. Dihydrolipoyl Dehydrogenase (EC 1.8.1.4), encoded by LPO. PMID 11013238, 9665099. MetaNetX MNXR103471. Closed in the default model.
- H2O + beta-casomorphin <=> isoleucine + beta-casomorphin (1-6) in the extracellular. RE0936E, encoded by ACE2. PMID 10969042, 11815627. MetaNetX MNXR103492.
- H2O + neocasomorphin <=> isoleucine + neocasomorphin (1-5) in the extracellular. RE0937E (EC 3.1.6.2), encoded by ACE2. PMID 10969042, 11815627. MetaNetX MNXR103493.
- H2O + apelin-13 <=> phenylalanine + apelin-(1-12) in the extracellular. RE0938E, encoded by ACE2. PMID 10969042, 11384769, 11815627. MetaNetX MNXR103494.
- 3 H2O2 + 2 Cyanosulfurous Acid Anion => 6 H+ + 2 H2O + 2 sulfite + 2 Cyanate in the extracellular. Peroxidase (EC 1.11.1.7), encoded by LPO. PMID 11013238.
- H2O + 2,3-cyclic-UMP <=> H+ + 3-UMP in the extracellular. 2',3'-Cyclic-Nucleotide 3'-Phosphodiesterase (EC 3.1.4.37), encoded by CNP. PMID 12225906. MetaNetX MNXR94723.
- 2 H2O + kinetensin => leucine + phenylalanine + kinetensin 1-7 in the extracellular. Chymase (EC 3.4.21.39), encoded by CMA1. PMID 1800960. MetaNetX MNXR103643. Closed in the default model.
- H2O + kinetensin => leucine + kinetensin 1-8 in the extracellular. Carboxypeptidase A (EC 3.4.17.1), encoded by CPA1 or CPA2 or CPA5 or CPA6. PMID 1800960. MetaNetX MNXR103644. Closed in the default model.
- H2O + neuromedin N => leucine + neuromedin N(1-4) in the extracellular. Carboxypeptidase A (EC 3.4.17.1), encoded by CPA1 or CPA2 or CPA5 or CPA6. PMID 1309362. MetaNetX MNXR103646. Closed in the default model.
- H2O + N-acetyl-seryl-aspartyl-lysyl-proline => N-acetyl-seryl-aspartate + lysyl-proline in the extracellular. Peptidyl-Dipeptidase A (EC 3.4.15.1), encoded by ACE2 or ACE. PMID 11244003. MetaNetX MNXR103678. Closed in the default model.
- chloride + H+ + H2O2 <=> H2O + hypochlorite in the extracellular. Peroxidase (EC 1.11.1.7), encoded by LPO. PMID 10753880. MetaNetX MNXR103687.
- H+ + nitrite + hypochlorite <=> H2O + nitryl-chloride in the extracellular. Peroxidase (EC 1.11.1.7), encoded by LPO. PMID 9450756. MetaNetX MNXR103688.
- H2O + gamma-CEHC-glucuronide <=> H+ + glucuronate + gamma-carboxyethyl-hydroxychroman in the extracellular. Beta-Glucuronidase (EC 3.2.1.31), encoded by KL. PMID 10191290. MetaNetX MNXR103697.
- H2O + alpha-CEHC-glucuronide => H+ + glucuronate + 3-carboxy-alpha-chromanol in the extracellular. Beta-Glucuronidase (EC 3.2.1.31), encoded by KL. PMID 10191290, 10690708, 11087858, 11818531. MetaNetX MNXR103888. Closed in the default model.
- PAPS + P-Cresol => PAP + P-Cresol Sulfate in the cytosol. P-Cresol Sulfate Formation from P-Cresol, encoded by SULT1A1. PMID 19667173, 22306194. Closed in the default model.
- H+ + OAA => CO2 + pyruvate in the cytosol. Oxaloacetate Decarboxylase, no gene assigned. Rhea 15642, 15641; MetaNetX MNXR102097. Closed in the default model.
- de-Fuc form of PA6 (wo peptide linkage) [cytosol] => de-Fuc form of PA6 (wo peptide linkage) [lysosome]. Transport of De-Fuc Form of Pa6, Lysosomal, no gene assigned. Closed in the default model.
- dADP + H2O + oxidized thioredoxin => ADP + thioredoxin in the mitochondria. 2-Deoxyuridine 5-Diphosphate:Oxidized-Thioredoxin 2-Oxidoreductase (EC 1.17.4.1), encoded by (RRM2B and TXN2 and RRM1 and RRM2) or (RRM2B and TXN and RRM1 and RRM2). PMID 5553404, 5671058.
- NADP+ + thioredoxin => H+ + NADPH + oxidized thioredoxin in the mitochondria. NADPH:Oxidized-Thioredoxin Oxidoreductase (EC 1.8.1.9), encoded by TXNRD2 or TXNRD1. PMID 5553404, 5671058.
- dGDP + H2O + oxidized thioredoxin => GDP + thioredoxin in the mitochondria. 2-Deoxyuridine 5-Diphosphate:Oxidized-Thioredoxin 2-Oxidoreductase (EC 1.17.4.1), encoded by (RRM2B and TXN2 and RRM1 and RRM2) or (RRM2B and TXN and RRM1 and RRM2). PMID 5553404, 5671058.

Genes: CA12, CA2, CA9, CA14, CA6, CA1, NAE1, CA3, CA4, CA7, CA5B, CA5A, CA8, CA13, CAT, ABTB2, PRDX6, EPX, PXDN, PXDNL, LPO, ADHFE1, ADH6, PTGR3, ADH1A, ADH7, ADH1B, ADH5, ADH4, ADH1C, LHPP, PPA2, PRUNE1, PPA1, MPO, TPO, TXNRD1, SCD, SCD5, ALPL, ALDH3B1, ALDH3A1, ALDH3B2, ALDH1A3, UROD, SOAT1, SOAT2, GPAT3, GPAT4, GLB1, RRM2B, TXN2, RRM1, RRM2, TXN, TXNRD2, ACOX3, ACOX1, ACE2, CNP, CMA1, CPA1, CPA2, CPA5, CPA6, ACE, KL, SULT1A1

Subsystem: Miscellaneous